40545.0 (lanl/friendlyNets), a genome-scale metabolic model of Sutterella wadsworthensis: subsystems with one or two reactions
The model file names no subsystems; reactions are grouped by the subsystem or pathway that their identifiers have in BiGG, VMH, KEGG or MetaCyc, so a group may be only a fragment of its pathway.

superpathway of (Kdo)2-lipid A biosynthesis
- D-Arabinose5-phosphate ⇌ D-Ribulose5-phosphate in the cytosol. D-arabinose-5-phosphate aldose-ketose-isomerase (EC 5.3.1.13), encoded by QQS91040.1.

(aminomethyl)phosphonate degradation
- H2O + PPi → 2 Phosphate + H+ in the cytosol. diphosphate phosphohydrolase (EC 3.6.1.1), encoded by QQS90976.1.

Lipid A-core biosynthesis (E. coli K-12)
- kdo2-lipid a + ADP-L-glycero-D-manno-heptose + 3 H+ ⇌ heptosyl-kdo2-lipidA + ADP in the cytosol. heptosyltransferase I (LPS core synthesis) (EC 2.4.-.-), encoded by QQS89702.1.
- ADP-L-glycero-D-manno-heptose + heptosyl-kdo2-lipidA ⇌ heptosyl-heptosyl-kdo2-lipidA + ADP in the cytosol. heptosyltransferase II (LPS core synthesis) (EC 2.-.-.-), encoded by QQS89241.1.

Inositol phosphate metabolism
- Inositol 1-phosphate + H2O → L-Inositol + Phosphate in the cytosol. 1D-myo-Inositol 1-phosphate phosphohydrolase (EC 3.1.3.25), encoded by QQS88898.1.
- Inositol 4-phosphate + H2O → Phosphate + L-Inositol in the cytosol. 1D-myo-Inositol 4-phosphate phosphohydrolase (EC 3.1.3.25), encoded by QQS88898.1.

Phenylalanine metabolism
- Acetaldehyde + NAD + CoA ⇌ NADH + Acetyl-CoA + H+ in the cytosol. acetaldehyde:NAD+ oxidoreductase (CoA-acetylating) (EC 1.2.1.10), encoded by QQS90450.1.
- 2-Oxoglutarate + L-Phenylalanine ⇌ L-Glutamate + Phenylpyruvate in the cytosol. L-Phenylalanine:2-oxoglutarate aminotransferase (EC 2.6.1.1, 2.6.1.5, 2.6.1.57), encoded by QQS88707.1 or QQS88962.1 or QQS90859.1 or QQS88792.1 or QQS90429.1 or QQS90859.1.

Cyanoamino acid metabolism
- L-3-Cyanoalanine + L-Glutamate ⇌ gamma-Glutamyl-beta-cyanoalanine + H2O in the cytosol. (5-Glutamyl)-peptide:amino-acid 5-glutamyltransferase (EC 2.3.2.2), encoded by QQS88961.1.

L-lysine biosynthesis I
- L-Aspartate4-semialdehyde + Pyruvate → Dihydrodipicolinate + 2 H2O + H+ in the cytosol. L-Aspartate-4-semialdehyde hydro-lyase (adding pyruvate and cyclizing) (EC 4.2.1.52), encoded by QQS90561.1.

Carbon fixation in photosynthetic organisms
- Sedoheptulose 1,7-bisphosphate ⇌ D-Erythrose4-phosphate + Glycerone-phosphate in the cytosol. Sedoheptulose 1,7-bisphosphate D-glyceraldehyde-3-phosphate-lyase (EC 4.1.2.-, 4.1.2.13), encoded by QQS89806.1.
- D-fructose-6-phosphate + Glyceraldehyde3-phosphate ⇌ D-Xylulose5-phosphate + D-Erythrose4-phosphate in the cytosol. D-Fructose 6-phosphate:D-glyceraldehyde-3-phosphate glycolaldehyde transferase (EC 2.2.1.1), encoded by QQS89284.1.

superoxide radicals degradation
- H2O2 + O2 → 2 O2- + 2 H+ in the cytosol. Superoxide:superoxide oxidoreductase (EC 1.15.1.1), encoded by QQS90975.1 or QQS89105.1.

Galactose metabolism
- UDP-glucose ⇌ UDP-galactose in the cytosol. UDPglucose 4-epimerase (EC 5.1.3.2), encoded by QQS89686.1.

Aminoacyl-tRNA biosynthesis
- tRNA(Pro) + ATP + L-Proline → L-Prolyl-tRNA(Pro) + PPi + AMP + 2 H+ in the cytosol. L-Proline:tRNA(Pro) ligase (AMP-forming) (EC 6.1.1.15), encoded by QQS89324.1.

rubber biosynthesis
- Farnesyldiphosphate + Isopentenyldiphosphate → trans,trans,cis-Geranylgeranyl diphosphate + PPi + H+ in the cytosol. Farnesyl diphosphate:Isopentenyl diphosphate farnesyl cistransferase (EC 2.5.1.-), encoded by QQS90273.1.

Fructose and mannose metabolism
- D-fructose-1-phosphate ⇌ D-Glyceraldehyde + Glycerone-phosphate in the cytosol. D-Fructose 1-phosphate D-glyceraldehyde-3-phosphate-lyase (EC 4.1.2.13), encoded by QQS89806.1.

Glutathione metabolism
- GSH + H2O ⇌ L-Glutamate + Cys-Gly in the cytosol. glutathione gamma-glutamylaminopeptidase (EC 2.3.2.2, 3.4.19.13), encoded by QQS88961.1.
- H2O + Cys-Gly ⇌ Glycine + L-Cysteine in the cytosol. L-cysteinylglycine dipeptidase (EC 3.4.11.1, 3.4.11.2, 3.4.11.23), encoded by QQS90774.1 or QQS88858.1 or QQS90774.1 or QQS88858.1 or QQS89788.1 or QQS90266.1.

ATP biosynthesis
- ADP [cytosol] + Phosphate [cytosol] + 4 H+ [extracellular space] ⇌ H2O [cytosol] + ATP [cytosol] + 3 H+ [cytosol]. F(1)-ATPase (EC 3.6.3.14, 7.1.2.2), encoded by QQS89533.1 or QQS89534.1 or QQS89535.1 or (QQS89532.1 and QQS89529.1 and QQS89530.1 and QQS89528.1 and QQS89531.1).
- ADP [cytosol] + Phosphate [cytosol] + 4 H+ [extracellular space] → H2O [cytosol] + ATP [cytosol] + 3 H+ [cytosol]. coupling factors (F0, F1 and CF1) (EC 3.6.3.14, 7.1.2.2), no gene assigned.

Tyrosine metabolism
- H+ + Fumarate + Acetoacetate ⇌ Fumarylacetoacetate + H2O in the cytosol. 4-fumarylacetoacetate fumarylhydrolase (EC 3.7.1.2), encoded by QQS90108.1.
- 2,4-Dihydroxyhept-2-enedioate → 2-Oxohept-3-enedioate + H2O in the cytosol. rxn02883 (EC 4.2.1.-), encoded by QQS90378.1.

D-Alanine metabolism
- L-Alanine ⇌ D-Alanine in the cytosol. alanine racemase (EC 5.1.1.1), encoded by QQS88951.1.
- ATP + 2 D-Alanine → ADP + Phosphate + H+ + Ala-Ala in the cytosol. D-AlanineD-Alanine ligase (ADP-forming) (EC 6.3.2.4), encoded by QQS89340.1.

ophiobolin F biosynthesis
- Geranylgeranyl diphosphate + Isopentenyldiphosphate → pendp + PPi + H+ in the cytosol. geranylgeranyl-diphosphate:isopentenyl-diphosphate transtransferase (EC 2.5.1.81), encoded by QQS89329.1.

Tryptophan metabolism
- N-Formylkynurenine + H2O ⇌ L-Kynurenine + Formate + H+ in the cytosol. N-Formyl-L-kynurenine amidohydrolase (EC 3.5.1.9), encoded by QQS89798.1.
- 2-Amino-3-carboxymuconate semialdehyde → Quinolinate + H2O in the cytosol. rxn02989, no gene assigned.

phenylmercury acetate degradation
- Hg + NADP ⇌ NADPH + H+ + Hg2+ in the cytosol. Hg:NADP+ oxidoreductase (EC 1.16.1.1), encoded by QQS90032.1.

aerobic respiration I (cytochrome c)
- Succinate + Ubiquinone-8 ⇌ Fumarate + Ubiquinol-8 in the cytosol. fumarate reductase complex (i.e. FRD, involved in anaerobic respiration, repressed in aerobic respiration) (EC 1.3.5.1, 1.3.99.1), encoded by QQS90419.1 or QQS89152.1 or QQS90987.1 or QQS90998.1 or QQS90030.1 or QQS90029.1.

Benzoate degradation
- 4-Carboxymuconolactone + H+ → 3-oxoadipate-enol-lactone + CO2 in the cytosol. 4-Carboxymuconolactone carboxy-lyase (EC 4.1.1.44), encoded by QQS90683.1.

L-methionine salvage from L-homocysteine
- S-Methyl-L-methionine + Homocysteine ⇌ 2 L-Methionine + H+ in the cytosol. S-methylmethionine homocysteine transmethylase (EC 2.1.1.10), encoded by QQS90848.1.

long-chain fatty acid activation
- ATP + CoA + ocdca → PPi + AMP + H+ + strcoa in the cytosol. acyl-coenzyme A ligase (EC 6.2.1.3), encoded by QQS89049.1 or QQS89602.1 or QQS89754.1 or QQS89048.1.
- ATP + CoA + Myristic acid → PPi + AMP + H+ + Myristoyl-CoA in the cytosol. acyl-coenzyme A ligase (EC 6.2.1.3), encoded by QQS89049.1 or QQS89602.1 or QQS89754.1 or QQS89048.1.

Carbon fixation pathways in prokaryotes
- Fumarate + FADH2 → FAD + Succinate + H+ in the cytosol. Succinate:(acceptor) oxidoreductase (EC 1.3.99.1), encoded by QQS90419.1 or QQS89152.1 or QQS90987.1 or QQS90998.1.

beta-Alanine metabolism
- NADH + 2 H+ + beta-Alanine ⇌ 3-Aminopropanal + H2O + NAD in the cytosol. 3-aminopropanal:NAD+ oxidoreductase (EC 1.2.1.-, 1.2.1.19, 1.2.1.3), encoded by QQS90146.1 or QQS90237.1.

Aminobenzoate degradation
- 4-Nitrophenyl phosphate + H2O → PNP + Phosphate in the cytosol. 4-Nitrophenyl phosphate phosphohydrolase (EC 3.1.3.1, 3.1.3.2, 3.1.3.41), encoded by QQS89367.1.

superpathway of histidine, purine, and pyrimidine biosynthesis
- S-Dihydroorotate + Ubiquinone-8 → Orotate + Ubiquinol-8 in the cytosol. (S)-dihydroorotate:quinone oxidoreductase (EC 1.3.3.1, 1.3.5.2), encoded by QQS89128.1.

9-decynoate biosynthesis
- Decanoate + ATP + ACP → PPi + AMP + H+ + Decanoyl-ACP in the cytosol. acyl-[acyl-carrier-protein] synthetase  (n-C10:0) (EC 6.2.1.20), encoded by QQS90037.1 or QQS88766.1 or QQS88767.1.

thiamine diphosphate biosynthesis I (E. coli)
- (2R,5Z)-4-methyl-5-[2-(phosphonatooxy)ethylidene]-2,5-dihydro-1,3-thiazole-2-carboxylate + 2 H+ + 4-Amino-2-methyl-5-diphosphomethylpyrimidine → CO2 + PPi + Thiamine phosphate in the cytosol. thiamin phosphate synthase (EC 2.5.1.3), encoded by QQS89258.1.

base-degraded thiamine salvage
- (4-amino-2-methylpyrimidin-5-yl)methanaminium + H2O + H+ ⇌ NH3 + Toxopyrimidine in the cytosol. 4-amino-5-aminomethyl-2-methylpyrimidine aminohydrolase (EC 3.5.99.2), encoded by QQS90343.1.

bis(guanylyl molybdenum cofactor) biosynthesis
- H+ + Molybdopterin + Mo-molybdopterin ⇌ H2O + bis(molybdenum cofactor) in the cytosol. rxn41683_c0, encoded by QQS89867.1.
- bis(molybdenum cofactor) + 2 GTP ⇌ bis(guanylyl molybdopterin) cofactor + 2 PPi in the cytosol. rxn44539_c0 (EC 2.7.7.77), encoded by QQS89867.1.

thiazole biosynthesis II (aerobic bacteria)
- Adenylated-ThiS-Proteins + PPi → ATP + C-terminal Gly-Gly residue in the cytosol. ATP:[ThiS] adenylyltransferase (EC 2.7.7.73, 2.7.7.M15), encoded by QQS89631.1.

guanylyl molybdenum cofactor biosynthesis
- GTP + Mo-molybdopterin ⇌ MGD + PPi in the cytosol. MobA (EC 2.7.7.77), encoded by QQS89867.1.

S-methyl-5'-thioadenosine degradation III
- H2O + H+ + 5-Methylthioadenosine → 5'-Deoxy-5'-methylthioinosine + NH3 in the cytosol. S-methyl-5'-thioadenosine amidohydrolase (EC 3.5.4.31), encoded by QQS89825.1 or QQS89825.1.

methylerythritol phosphate pathway I
- Oxidized-flavodoxins + H2O + 1-Hydroxy-2-methyl-2-butenyl 4-diphosphate ⇌ Reduced-flavodoxins + 2 H+ + 2-C-methyl-D-erythritol2-4-cyclodiphosphate in the cytosol. rxn43581_c0 (EC 1.17.7.3), encoded by QQS89971.1.

L-lysine degradation VII
- H2O2 + 2-Oxo-6-aminocaproate → 5-Aminopentanoate + H2O + CO2 in the cytosol. RXN-8243, no gene assigned.

glycine betaine biosynthesis IV (from glycine)
- Dimethylglycine + S-Adenosyl-homocysteine + H+ → Sarcosine + S-Adenosyl-L-methionine in the cytosol. S-adenosyl-L-methionine:sarcosine N-methyltransferase (EC 2.1.1.-, 2.1.1.156, 2.1.1.157), no gene assigned.

trehalose biosynthesis I
- UDP-glucose + D-glucose-6-phosphate → UDP + Trehalose 6-phosphate in the cytosol. UDPglucose:D-glucose-6-phosphate 1-alpha-D-glucosyltransferase (EC 2.4.1.15), no gene assigned.

pyridoxal 5'-phosphate biosynthesis II
- L-Glutamine + ribose-5-phosphate + Glyceraldehyde3-phosphate → 3 H2O + Phosphate + Pyridoxal phosphate + L-Glutamate + H+ in the cytosol. pyridoxal 5'-phosphate synthase (glutamine hydrolyzing) (EC 4.3.3.6), no gene assigned.

mixed acid fermentation
- Phosphate + Oxaloacetate → Phosphoenolpyruvate + H2CO3 in the cytosol. phosphate:oxaloacetate carboxy-lyase (phosphorylating) (EC 4.1.1.31), no gene assigned.

dissimilatory sulfate reduction II (to thiosulfate)
- 3 H2O + H2S2O3 + 2 an oxidized electron carrier → 3 H+ + 2 Sulfite + 2 A(H2) in the cytosol. rxn46249_c0, no gene assigned.

L-methionine biosynthesis I
- Dehydroalanine → 2-iminiopropanoate in the cytosol. rxn41492_c0, no gene assigned.
- H2O + 2-iminiopropanoate → NH3 + Pyruvate in the cytosol. rxn44493_c0, no gene assigned.

L-cysteine degradation II
- L-Cysteine → H+ + H2S + Dehydroalanine in the cytosol. rxn47875_c0, no gene assigned.

2-aminoethylphosphonate degradation II
- H2O + NAD + Phosphonoacetaldehyde → NADH + 2 H+ + Fosfonet in the cytosol. phosphonoacetaldehyde dehydrogenase (EC 1.2.1.-), no gene assigned.